One subsystem of AGORA2 Escherichia coli TW09098, a genome-scale metabolic model of Escherichia coli TW09098, version 2.01: 24 reactions and 34 genes.

reaction | equation | compartment | EC | gene rule | PMID
acetaldehyde dehydrogenase (acetylating) | Acetaldehyde + CoA + NAD+ <-> Acetyl-CoA + H+ + NADH | cytosol | 1.2.1.10 | ECTW09098_RS17160 or ECTW09098_RS10000 | -
Acetyl-CoA:carbon-dioxide ligase (ADP-forming) | Acetyl-CoA + Carboxybiotin-carboxyl-carrier protein -> Holocarboxylase (biotin covalent bound to Lys residue of apoC) + Malonyl-CoA | cytosol | 6.4.1.2 | ECTW09098_RS24040 and ECTW09098_RS10935 | -
Pyruvate-flavodoxin oxidoreductase (EC 1.2.7.-) | Acetyl-CoA + CO2 + Reduced ferredoxin <-> CoA + Oxidized ferredoxin + H+ + Pyruvate | cytosol | 1.2.7.1 | ECTW09098_RS16120 | -
D-Lactate Dehydrogenase | D-lactate + NAD+ <-> H+ + NADH + Pyruvate | cytosol | 1.1.1.28 | ECTW09098_RS11805 or ECTW09098_RS16110 | -
pyruvate formate lyase | CoA + Pyruvate -> Acetyl-CoA + Formate | cytosol | 2.3.1.54 | (ECTW09098_RS02450 or ECTW09098_RS06865) or (ECTW09098_RS20555 or ECTW09098_RS02445 or ECTW09098_RS20155) | -
phosphotransacetylase | Acetyl-CoA + phosphate <-> Acetyl phosphate + CoA | cytosol | 2.3.1.8 | ECTW09098_RS11030 | -
acetate kinase | Acetate + ATP <-> Acetyl phosphate + ADP | cytosol | 2.7.2.1 | ECTW09098_RS06860 or ECTW09098_RS11035 | -
acylphosphatase (2) | Acetyl phosphate + H2O -> Acetate + H+ + phosphate | cytosol | 3.6.1.7 | ECTW09098_RS19835 | -
Formate-hydrogen lyase | Formate + H+ -> CO2 + Hydrogen | cytosol | 1.2.1.2, 1.12.1.2 | - | -
pyruvate oxidase | H2O + Pyruvate + Ubiquinone-8 -> Acetate + CO2 + Ubiquinol-8 | cytosol | 1.2.2.2 | ECTW09098_RS20290 | -
2-Oxogluterate synthase | CO2 + NADH + Succinyl-CoA -> 2-Oxoglutarate + CoA + NAD+ | cytosol | 1.2.4.2, 1.8.1.4, 2.3.1.61 | ECTW09098_RS21310 or ECTW09098_RS21305 | -
alcohol dehydrogenase (glycerol) | D-Glyceraldehyde + H+ + NADH <-> Glycerol + NAD+ | cytosol | 1.1.1.1 | ECTW09098_RS00855 or ECTW09098_RS15740 or ECTW09098_RS17160 or ECTW09098_RS23155 or ECTW09098_RS04505 | -
Lactaldehyde Dehydrogenase | H2O + (S)-lactaldehyde + NAD+ -> 2 H+ + L-lactate + NADH | cytosol | 1.2.1.22 | ECTW09098_RS04515 or ECTW09098_RS16020 | -
L-Lactate dehydrogenase, irreversible | 2 Ferricytochrome c + L-lactate -> 2 Ferrocytochrome C + 2 H+ + Pyruvate | cytosol | - | ECTW09098_RS04430 | -
L-Lactate dehydrogenase (ubiquinone) | L-lactate + Ubiquinone-8 -> Pyruvate + Ubiquinol-8 | cytosol | 1.1.2.3 | ECTW09098_RS04430 | -
L-Lactate dehydrogenase (menaquinone) | L-lactate + Menaquinone 8 -> Menaquinol 8 + Pyruvate | cytosol | 1.1.2.3 | ECTW09098_RS04430 | -
Malic Enzyme (NADP) | L-malate + NADP+ -> CO2 + NADPH + Pyruvate | cytosol | 1.1.1.40 | ECTW09098_RS09960 | -
phosphoenolpyruvate carboxylase, reversible | H+ + Oxaloacetate + phosphate <-> CO2 + H2O + Phosphoenolpyruvate | cytosol | 4.1.1.31 | ECTW09098_RS02425 | -
Dihydroxyacetone phosphotransferase | glycerone + Phosphoenolpyruvate -> Dihydroxyacetone phosphate + Pyruvate | cytosol | 2.7.1.121 | ECTW09098_RS17365 or ECTW09098_RS17365 or ECTW09098_RS17365 or ECTW09098_RS17360 or ECTW09098_RS17365 or ECTW09098_RS17355 | -
Methylglyoxal Synthase | Dihydroxyacetone phosphate -> methylglyoxal + phosphate | cytosol | 4.2.3.3 | ECTW09098_RS19865 | -
Lactoylglutathione Lyase | Reduced glutathione + methylglyoxal -> (R)-S-lactoylglutathionate(1-) | cytosol | 4.4.1.5 | ECTW09098_RS14695 | -
Hydroxyacylglutathione Hydrolase | H2O + (R)-S-lactoylglutathionate(1-) -> Reduced glutathione + H+ + D-lactate | cytosol | 3.1.2.6 | ECTW09098_RS23910 | -
D-Lactate dehydrogenase irreversible | 2 Ferricytochrome c + D-lactate -> 2 Ferrocytochrome C + 2 H+ + Pyruvate | cytosol | 1.1.2.4, 1.1.2.5 | ECTW09098_RS16110 or ECTW09098_RS11805 | -
D-lactate dehydrogenase | D-lactate + Ubiquinone-8 -> Pyruvate + Ubiquinol-8 | cytosol | 1.1.2.4 | ECTW09098_RS16110 or ECTW09098_RS11805 | -

Genes: ECTW09098_RS17160, ECTW09098_RS10000, ECTW09098_RS24040, ECTW09098_RS10935, ECTW09098_RS06860, ECTW09098_RS11035, ECTW09098_RS19835, ECTW09098_RS21310, ECTW09098_RS21305, ECTW09098_RS00855, ECTW09098_RS15740, ECTW09098_RS23155, ECTW09098_RS04505, ECTW09098_RS17365, ECTW09098_RS17360, ECTW09098_RS17355, ECTW09098_RS16110, ECTW09098_RS11805, ECTW09098_RS23910, ECTW09098_RS04515, ECTW09098_RS16020, ECTW09098_RS14695, ECTW09098_RS04430, ECTW09098_RS09960, ECTW09098_RS19865, ECTW09098_RS02450, ECTW09098_RS06865, ECTW09098_RS20555, ECTW09098_RS02445, ECTW09098_RS20155, ECTW09098_RS16120, ECTW09098_RS20290, ECTW09098_RS02425, ECTW09098_RS11030

Subsystem: Pyruvate metabolism